A KEGG organism pathway
Organism: Acinetobacter baumannii BJAB0715 (Prokaryotes > Bacteria > other Gammaproteobacteria > Acinetobacter)
Derived from the reference map by orthology, which does not show that the pathway is active here.

Reaction sequence 1
Step 1: Oxaloacetate => Phosphoenolpyruvate. GTP + Oxaloacetate <=> GDP + Phosphoenolpyruvate + CO2 (R00431, EC 4.1.1.32). Catalysed by phosphoenolpyruvate carboxykinase (GTP): BJAB0715_03043. Alternatively: ITP + Oxaloacetate <=> IDP + Phosphoenolpyruvate + CO2 (R00726, EC 4.1.1.32). Catalysed by phosphoenolpyruvate carboxykinase (GTP): BJAB0715_03043.
Step 2: Phosphoenolpyruvate <=> 2-Phospho-D-glycerate. 2-Phospho-D-glycerate <=> Phosphoenolpyruvate + H2O (R00658, EC 4.2.1.11). Catalysed by enolase 1/2/3: BJAB0715_02153.
Step 3: 2-Phospho-D-glycerate <=> 3-Phospho-D-glycerate (R01518, EC 5.4.2.12). Catalysed by 2,3-bisphosphoglycerate-independent phosphoglycerate mutase: BJAB0715_00280.
Step 4: 3-Phospho-D-glycerate <=> 3-Phospho-D-glyceroyl phosphate. ATP + 3-Phospho-D-glycerate <=> ADP + 3-Phospho-D-glyceroyl phosphate (R01512, EC 2.7.2.3). Catalysed by phosphoglycerate kinase: BJAB0715_01774.
Step 5: 3-Phospho-D-glyceroyl phosphate <=> D-Glyceraldehyde 3-phosphate. D-Glyceraldehyde 3-phosphate + Orthophosphate + NAD+ <=> 3-Phospho-D-glyceroyl phosphate + NADH + H+ (R01061, EC 1.2.1.12). Catalysed by glyceraldehyde 3-phosphate dehydrogenase (phosphorylating): BJAB0715_01336, BJAB0715_02906.
Step 6: D-Glyceraldehyde 3-phosphate <=> Glycerone phosphate (R01015, EC 5.3.1.1). Catalysed by triosephosphate isomerase (TIM): BJAB0715_00371.
Step 7: Glycerone phosphate + D-Glyceraldehyde 3-phosphate <=> D-Fructose 1,6-bisphosphate. D-Fructose 1,6-bisphosphate <=> Glycerone phosphate + D-Glyceraldehyde 3-phosphate (R01068, EC 4.1.2.13). Catalysed by fructose-bisphosphate aldolase, class II: BJAB0715_01776.
Step 8: D-Fructose 1,6-bisphosphate => D-Fructose 6-phosphate. D-Fructose 1,6-bisphosphate + H2O <=> D-Fructose 6-phosphate + Orthophosphate (R00762, EC 3.1.3.11). Catalysed by fructose-1,6-bisphosphatase I: BJAB0715_02968.

Reaction sequence 2
Step 1: Pyruvate + Thiamin diphosphate => 2-(alpha-Hydroxyethyl)thiamine diphosphate. Pyruvate + Thiamin diphosphate <=> 2-(alpha-Hydroxyethyl)thiamine diphosphate + CO2 (R00014, EC 1.2.4.1). Catalysed by pyruvate dehydrogenase E1 component: BJAB0715_03708.
Step 2: 2-(alpha-Hydroxyethyl)thiamine diphosphate + Enzyme N6-(lipoyl)lysine <=> [Dihydrolipoyllysine-residue acetyltransferase] S-acetyldihydrolipoyllysine + Thiamin diphosphate (R03270, EC 1.2.4.1). Catalysed by pyruvate dehydrogenase E1 component: BJAB0715_03708.
Step 3: [Dihydrolipoyllysine-residue acetyltransferase] S-acetyldihydrolipoyllysine <=> Acetyl-CoA + Enzyme N6-(dihydrolipoyl)lysine. Acetyl-CoA + Enzyme N6-(dihydrolipoyl)lysine <=> CoA + [Dihydrolipoyllysine-residue acetyltransferase] S-acetyldihydrolipoyllysine (R02569, EC 2.3.1.12). Catalysed by pyruvate dehydrogenase E2 component (dihydrolipoyllysine-residue acetyltransferase): BJAB0715_01921, BJAB0715_03707.
Alternative to steps 1-3: Pyruvate => Acetyl-CoA. Pyruvate + CoA + NAD+ <=> Acetyl-CoA + CO2 + NADH + H+ (R00209, EC 1.2.1.104). Catalysed by pyruvate dehydrogenase E1 component: BJAB0715_03708; dihydrolipoyl dehydrogenase: BJAB0715_01922, BJAB0715_03081, BJAB0715_03335; pyruvate dehydrogenase E2 component (dihydrolipoyllysine-residue acetyltransferase): BJAB0715_01921, BJAB0715_03707.
Step 4: Enzyme N6-(dihydrolipoyl)lysine <=> Enzyme N6-(lipoyl)lysine. Enzyme N6-(dihydrolipoyl)lysine + NAD+ <=> Enzyme N6-(lipoyl)lysine + NADH + H+ (R07618, EC 1.8.1.4). Catalysed by dihydrolipoyl dehydrogenase: BJAB0715_01922, BJAB0715_03081, BJAB0715_03335.

Further reactions
alpha-D-Glucose 6-phosphate <=> D-Fructose 6-phosphate (R13199, EC 5.3.1.9). Catalysed by glucose-6-phosphate isomerase: BJAB0715_00113.
alpha-D-Glucose <=> beta-D-Glucose (R01602, EC 5.1.3.3). Catalysed by aldose 1-epimerase: BJAB0715_01079.
alpha-D-Glucose 6-phosphate <=> beta-D-Glucose 6-phosphate (R02739, EC 5.3.1.9). Catalysed by glucose-6-phosphate isomerase: BJAB0715_00113.
alpha-D-Glucose 6-phosphate <=> beta-D-Fructose 6-phosphate (R02740, EC 5.3.1.9). Catalysed by glucose-6-phosphate isomerase: BJAB0715_00113.
D-Glyceraldehyde 3-phosphate => 3-Phospho-D-glycerate. D-Glyceraldehyde 3-phosphate + NADP+ + H2O <=> 3-Phospho-D-glycerate + NADPH + H+ (R01058, EC 1.2.1.9). Catalysed by glyceraldehyde-3-phosphate dehydrogenase (NADP+): BJAB0715_00528.
Pyruvate <=> Phosphoenolpyruvate. ATP + Pyruvate + H2O <=> AMP + Phosphoenolpyruvate + Orthophosphate (R00199, EC 2.7.9.2). Catalysed by pyruvate, water dikinase: BJAB0715_02549.
Acetate => Acetyl-CoA. ATP + Acetate + CoA <=> AMP + Diphosphate + Acetyl-CoA (R00235, EC 6.2.1.1). Catalysed by acetyl-CoA synthetase: BJAB0715_00152, BJAB0715_02532, BJAB0715_03688.
Acetaldehyde <=> Acetate. Acetaldehyde + NADP+ + H2O <=> Acetate + NADPH + H+ (R00711, EC 1.2.1.-). Catalysed by aldehyde dehydrogenase: BJAB0715_02411.
Ethanol <=> Acetaldehyde. Ethanol + NADP+ <=> Acetaldehyde + NADPH + H+ (R00746, EC 1.1.1.2). Catalysed by alcohol/geraniol dehydrogenase (NADP+): BJAB0715_03822; alcohol dehydrogenase (NADP+): BJAB0715_02047.
Ethanol <=> Acetaldehyde. Ethanol + NAD+ <=> Acetaldehyde + NADH + H+ (R00754, EC 1.1.1.1). Catalysed by S-(hydroxymethyl)glutathione dehydrogenase / alcohol dehydrogenase: BJAB0715_01996; alcohol dehydrogenase: BJAB0715_02408.
D-Glucose 1-phosphate <=> alpha-D-Glucose 6-phosphate (R00959, EC 5.4.2.2). Catalysed by phosphomannomutase / phosphoglucomutase: BJAB0715_00873.

Compounds on the reference map, across all species
Pyruvate; Acetyl-CoA; D-Glucose; Acetate; Oxaloacetate; Thiamin diphosphate; Phosphoenolpyruvate; Acetaldehyde; D-Fructose 6-phosphate; D-Glucose 1-phosphate; Glycerone phosphate; D-Glyceraldehyde 3-phosphate; (S)-Lactate; 3-Phospho-D-glycerate; beta-D-Glucose; 3-Phospho-D-glyceroyl phosphate; alpha-D-Glucose; D-Fructose 1,6-bisphosphate; Ethanol; 2-Phospho-D-glycerate; alpha-D-Glucose 6-phosphate; 2,3-Bisphospho-D-glycerate; beta-D-Glucose 6-phosphate; Salicin; 2-(alpha-Hydroxyethyl)thiamine diphosphate; Arbutin; Arbutin 6-phosphate; Salicin 6-phosphate; Enzyme N6-(lipoyl)lysine; Enzyme N6-(dihydrolipoyl)lysine; [Dihydrolipoyllysine-residue acetyltransferase] S-acetyldihydrolipoyllysine

This pathway is Glycolysis / Gluconeogenesis - Acinetobacter baumannii BJAB0715.
KEGG pathway abab00010
Class: Metabolism > Carbohydrate metabolism

Glycolysis is the process of converting glucose into pyruvate and generating small amounts of ATP (energy) and NADH (reducing power). It is a central pathway that produces important precursor metabolites: six-carbon compounds of glucose-6P and fructose-6P and three-carbon compounds of glycerone-P, glyceraldehyde-3P, glycerate-3P, phosphoenolpyruvate, and pyruvate. Acetyl-CoA, another important precursor metabolite, is produced by oxidative decarboxylation of pyruvate. When the enzyme genes of this pathway are examined in completely sequenced genomes, the reaction steps of three-carbon compounds from glycerone-P to pyruvate form a conserved core module, which is found in almost all organisms and which sometimes contains operon structures in bacterial genomes. Gluconeogenesis is a synthesis pathway of glucose from noncarbohydrate precursors. It is essentially a reversal of glycolysis with minor variations of alternative paths.

Modules complete in this genome
Gluconeogenesis, oxaloacetate => fructose-6P (M00003)
Pyruvate oxidation, pyruvate => acetyl-CoA (M00307)

Related pathways
Citrate cycle (TCA cycle); Pentose phosphate pathway; Starch and sucrose metabolism; Pyruvate metabolism; Propanoate metabolism; Carbon fixation in photosynthetic organisms
